Path2Models BMID000000142779: Propanoate metabolism
Organism: Helicobacter pylori (strain F57)
8 reactions and 13 genes.
The model assigns no subsystems; reactions are grouped by the KEGG pathway of their KEGG reaction, so a group may be only a fragment of its pathway. Arrows are two-way because the pipeline did not curate directions.

1. Acetyl-CoA:acetyl-CoA C-acetyltransferase (MNXR341_i), EC 2.3.1.16, 2.3.1.9
   CoA + acetoacetyl-CoA(4-) <-> 2 acetyl-CoA(4-)  (intracellular)
   Genes: HPF57_0715

2. Acetyl-CoA:carbon-dioxide ligase (ADP-forming) (MNXR358_i), EC 6.4.1.2
   H(+) + malonyl-CoA(5-) + ADP + phosphate <-> acetyl-CoA(4-) + ATP + bicarbonate  (intracellular)
   Genes: HPF57_0583 or HPF57_0959 or HPF57_1046 or HPF57_1047

3. (2S,3R)-3-Hydroxybutane-1,2,3-tricarboxylate hydro-lyase (MNXR3548_i), EC 4.2.1.99
   (2S,3R)-3-hydroxybutane-1,2,3-tricarboxylate <-> (Z)-but-2-ene-1,2,3-tricarboxylate + H2O  (intracellular)
   Genes: HPF57_0801

4. ATP:propanoate adenylyltransferase (MNXR5887_i), EC 2.8.3.1, 6.2.1.1, 6.2.1.17
   H(+) + ATP + propionate <-> diphosphate(3-) + propanoyl-AMP(1-)  (intracellular)
   Genes: HPF57_0454

5. Propionyladenylate:CoA propionyltransferase (MNXR5630_i), EC 6.2.1.1, 6.2.1.17
   H(+) + AMP + propionyl-CoA(4-) <-> CoA + propanoyl-AMP(1-)  (intracellular)
   Genes: HPF57_0454

6. ATP:propanoate phosphotransferase (MNXR4375_i), EC 2.7.2.1, 2.7.2.15
   ATP + propionate <-> propanoyl phosphate + ADP  (intracellular)
   Genes: HPF57_0914

7. propanoyl-CoA:phosphate propanoyltransferase (MNXR4501_i), EC 2.3.1.8, 2.3.1.n10
   CoA + propanoyl phosphate <-> propionyl-CoA(4-) + phosphate  (intracellular)
   Genes: HPF57_0915

8. 2-oxobutanoate:ferredoxin 2-oxidoreductase (CoA-propanoylating) (MNXR6978_i), EC 1.2.7.1, 1.2.7.2
   2 H(+) + CO(2) + 2 reduced ferredoxin + propionyl-CoA(4-) <-> CoA + 2-oxobutanoate + 2 oxidized ferredoxin  (intracellular)
   Genes: HPF57_1071 or HPF57_1072 or HPF57_1073 or HPF57_1074